AGORA2 Helicobacter pylori Hp M6: Alanine and aspartate metabolism
Organism: Helicobacter pylori Hp M6
10 reactions and 10 genes.
Reactions are grouped by the subsystem they have in other AGORA2 strains.

reaction | equation | compartment | EC | gene rule | PMID
L-alanine dehydrogenase | L-alanine + H2O + NAD+ -> H+ + NADH + Ammonium + Pyruvate | cytoplasm | 1.4.1.1 | 992122.3.225.peg | -
Alanine Racemase | L-alanine <-> D-alanine | cytoplasm | 5.1.1.1 | 992122.3.1250.peg | -
D-alanine--D-alanine ligase (EC 6.3.2.4) | 2 D-alanine + ATP -> ADP + D-Alanyl-D-alanine + H+ + phosphate | cytoplasm | 6.3.2.4 | - | -
D-Amino acid dehydrogenase | D-alanine + FAD + H2O -> FADH2 + Ammonium + Pyruvate | cytoplasm | 1.4.99.1 | AYS15_RS06025 | -
Argininosuccinate Lyase | N(omega)-(L-Arginino)succinate <-> L-arginine + Fumarate | cytoplasm | 4.3.2.1 | 992122.3.1345_25.peg | -
L Aspartate ammonia ligase ADP forming, irreversible | L-aspartate + ATP + Ammonium -> ADP + L-asparagine + H+ + phosphate | cytoplasm | - | WP_001197127.1 | -
L-Asparagine:hydroxylamine gamma-aspartyltransferase | L-asparagine + H+ + Hydroxylamine <-> L-Aspartylhydroxamate + Ammonium | cytoplasm | - | WP_000117353.1 | -
L-Asparagine Amidohydrolase / Cyanoamino Acid Metabolism / Nitrogen Metabolism Ec:3.5.1.1 Ec:3.5.1.38 | L-asparagine + H2O -> L-aspartate + Ammonium | cytoplasm | 3.5.1.38 | 992122.3.1020_15.peg | -
L-aspartase | L-aspartate -> Fumarate + Ammonium | cytoplasm | 4.3.1.1 | AYS15_RS04585 or WP_001217501.1 | -
Aspartate Transaminase | 2-Oxoglutarate + L-aspartate <-> L-glutamate + Oxaloacetate | cytoplasm | 2.6.1.1 | 992122.3.967.peg | -

Genes: 992122.3.225.peg, 992122.3.1250.peg, 992122.3.1345_25.peg, WP_001197127.1, AYS15_RS04585, WP_001217501.1, 992122.3.967.peg, AYS15_RS06025, WP_000117353.1, 992122.3.1020_15.peg